A KEGG organism pathway
Organism: Wolbachia endosymbiont of Dirofilaria (Dirofilaria) immitis (Prokaryotes > Bacteria > Alphaproteobacteria > Wolbachia)
Projected from a reference pathway through KEGG orthologs, so not all of it need apply to this organism.

## Reaction sequence 1
Step 1: Acetyl-CoA + Oxaloacetate <=> Citrate. Citrate + CoA <=> Acetyl-CoA + H2O + Oxaloacetate (R00351, EC 2.3.3.1). Catalysed by citrate synthase: GOY12_02085.
Step 2: Citrate <=> Isocitrate. Citrate <=> cis-Aconitate + H2O (R01325, EC 4.2.1.3). Catalysed by aconitate hydratase A / 2-methylisocitrate dehydratase: acnA (GOY12_02670). Then: Isocitrate <=> cis-Aconitate + H2O (R01900, EC 4.2.1.3). Catalysed by aconitate hydratase A / 2-methylisocitrate dehydratase: acnA. Alternatively: Citrate <=> Isocitrate (R01324, EC 4.2.1.3). Catalysed by aconitate hydratase A / 2-methylisocitrate dehydratase: acnA.
Step 3: Isocitrate => 2-Oxoglutarate. Isocitrate + NADP+ <=> Oxalosuccinate + NADPH + H+ (R01899, EC 1.1.1.42). Catalysed by isocitrate dehydrogenase: icd (GOY12_03020). Then: Oxalosuccinate <=> 2-Oxoglutarate + CO2 (R00268, EC 1.1.1.42). Catalysed by isocitrate dehydrogenase: icd. Alternatively: Isocitrate + NADP+ <=> 2-Oxoglutarate + CO2 + NADPH + H+ (R00267, EC 1.1.1.42). Catalysed by isocitrate dehydrogenase: icd.
Step 4: 2-Oxoglutarate + Enzyme N6-(lipoyl)lysine => [Dihydrolipoyllysine-residue succinyltransferase] S-succinyldihydrolipoyllysine. 2-Oxoglutarate + Thiamin diphosphate <=> 3-Carboxy-1-hydroxypropyl-ThPP + CO2 (R00621, EC 1.2.4.2). Catalysed by 2-oxoglutarate dehydrogenase E1 component: GOY12_01355. Then: 3-Carboxy-1-hydroxypropyl-ThPP + Enzyme N6-(lipoyl)lysine <=> [Dihydrolipoyllysine-residue succinyltransferase] S-succinyldihydrolipoyllysine + Thiamin diphosphate (R03316, EC 1.2.4.2). Catalysed by 2-oxoglutarate dehydrogenase E1 component: GOY12_01355. Alternatively: 2-Oxoglutarate + Enzyme N6-(lipoyl)lysine <=> [Dihydrolipoyllysine-residue succinyltransferase] S-succinyldihydrolipoyllysine + CO2 (R01700, EC 1.2.4.2). Catalysed by 2-oxoglutarate dehydrogenase E1 component: GOY12_01355.
Step 5: [Dihydrolipoyllysine-residue succinyltransferase] S-succinyldihydrolipoyllysine <=> Succinyl-CoA + Enzyme N6-(dihydrolipoyl)lysine. Succinyl-CoA + Enzyme N6-(dihydrolipoyl)lysine <=> CoA + [Dihydrolipoyllysine-residue succinyltransferase] S-succinyldihydrolipoyllysine (R02570, EC 2.3.1.61). Catalysed by 2-oxoglutarate dehydrogenase E2 component (dihydrolipoamide succinyltransferase): odhB (GOY12_03080).
Step 6: Enzyme N6-(dihydrolipoyl)lysine <=> Enzyme N6-(lipoyl)lysine. Enzyme N6-(dihydrolipoyl)lysine + NAD+ <=> Enzyme N6-(lipoyl)lysine + NADH + H+ (R07618, EC 1.8.1.4). Catalysed by dihydrolipoyl dehydrogenase: lpdA (GOY12_00925), lpdA (GOY12_02155).
Step 7: Succinyl-CoA <=> Succinate. ATP + Succinate + CoA <=> ADP + Orthophosphate + Succinyl-CoA (R00405, EC 6.2.1.5). Catalysed by succinyl-CoA synthetase alpha subunit: sucD (GOY12_02050); succinyl-CoA synthetase beta subunit: sucC (GOY12_02055).
Step 8: Succinate <=> Fumarate. Quinone + Succinate <=> Hydroquinone + Fumarate (R02164, EC 1.3.5.1). Catalysed by succinate dehydrogenase flavoprotein subunit: GOY12_00245; succinate dehydrogenase iron-sulfur subunit: sdhB (GOY12_00320); succinate dehydrogenase cytochrome b subunit: sdhC (GOY12_01185); succinate dehydrogenase membrane anchor subunit: sdhD (GOY12_01190).
Step 9: Fumarate <=> (S)-Malate. (S)-Malate <=> Fumarate + H2O (R01082, EC 4.2.1.2). Catalysed by fumarate hydratase, class II: fumC (GOY12_00510).
Step 10: (S)-Malate <=> Oxaloacetate. (S)-Malate + NAD+ <=> Oxaloacetate + NADH + H+ (R00342, EC 1.1.1.37). Catalysed by malate dehydrogenase: mdh (GOY12_02435).

## Reaction sequence 2
Step 1: Pyruvate + Thiamin diphosphate => 2-(alpha-Hydroxyethyl)thiamine diphosphate. Pyruvate + Thiamin diphosphate <=> 2-(alpha-Hydroxyethyl)thiamine diphosphate + CO2 (R00014, EC 1.2.4.1). Catalysed by pyruvate dehydrogenase E1 component subunit alpha: pdhA (GOY12_01845); pyruvate dehydrogenase E1 component subunit beta: GOY12_01720.
Step 2: 2-(alpha-Hydroxyethyl)thiamine diphosphate + Enzyme N6-(lipoyl)lysine <=> [Dihydrolipoyllysine-residue acetyltransferase] S-acetyldihydrolipoyllysine + Thiamin diphosphate (R03270, EC 1.2.4.1). Catalysed by pyruvate dehydrogenase E1 component subunit alpha: pdhA; pyruvate dehydrogenase E1 component subunit beta: GOY12_01720.
Step 3: [Dihydrolipoyllysine-residue acetyltransferase] S-acetyldihydrolipoyllysine <=> Acetyl-CoA + Enzyme N6-(dihydrolipoyl)lysine. Acetyl-CoA + Enzyme N6-(dihydrolipoyl)lysine <=> CoA + [Dihydrolipoyllysine-residue acetyltransferase] S-acetyldihydrolipoyllysine (R02569, EC 2.3.1.12). Catalysed by pyruvate dehydrogenase E2 component (dihydrolipoyllysine-residue acetyltransferase): GOY12_03135.
* Alternative to steps 1-3: Pyruvate => Acetyl-CoA. Pyruvate + CoA + NAD+ <=> Acetyl-CoA + CO2 + NADH + H+ (R00209, EC 1.2.1.104). Catalysed by pyruvate dehydrogenase E1 component subunit alpha: pdhA; pyruvate dehydrogenase E1 component subunit beta: GOY12_01720; dihydrolipoyl dehydrogenase: lpdA; pyruvate dehydrogenase E2 component (dihydrolipoyllysine-residue acetyltransferase): GOY12_03135.
Step 4: Enzyme N6-(dihydrolipoyl)lysine <=> Enzyme N6-(lipoyl)lysine. Reaction R07618 (lpdA), as in step 6 of reaction sequence 1.

Name of this pathway: Citrate cycle (TCA cycle) - Wolbachia endosymbiont of Dirofilaria (Dirofilaria) immitis
KEGG pathway wef00020
Class: Metabolism > Carbohydrate metabolism

The citrate cycle (TCA cycle, Krebs cycle) is an important aerobic pathway for the final steps of the oxidation of carbohydrates and fatty acids. The cycle starts with acetyl-CoA, the activated form of acetate, derived from glycolysis and pyruvate oxidation for carbohydrates and from beta oxidation of fatty acids. The two-carbon acetyl group in acetyl-CoA is transferred to the four-carbon compound of oxaloacetate to form the six-carbon compound of citrate. In a series of reactions two carbons in citrate are oxidized to CO2 and the reaction pathway supplies NADH for use in the oxidative phosphorylation and other metabolic processes. The pathway also supplies important precursor metabolites including 2-oxoglutarate. At the end of the cycle the remaining four-carbon part is transformed back to oxaloacetate. According to the genome sequence data, many organisms seem to lack genes for the full cycle, but contain genes for specific segments.

## Modules complete in this genome
* Citrate cycle, first carbon oxidation, oxaloacetate => 2-oxoglutarate (M00010)
* Citrate cycle, second carbon oxidation, 2-oxoglutarate => oxaloacetate (M00011)
* Citrate cycle (TCA cycle, Krebs cycle) (M00009)
* Pyruvate oxidation, pyruvate => acetyl-CoA (M00307)
